# Streptomycin biosynthesis - Amycolatopsis sp. TNS106
KEGG pathway amys00521
Organism: Amycolatopsis sp. TNS106 (Prokaryotes > Bacteria > Actinomycetota > Amycolatopsis)
The steps and any description are KEGG's general ones. This genome's genes are matched to them by orthology.
Only part of this genome's gene assignments is listed here.
Class: Metabolism > Biosynthesis of other secondary metabolites

## dTDP-L-Rha biosynthesis, Glc-1P => dTDP-L-Rha (module M00793, complete in this genome)
1. D-Glucose 1-phosphate => dTDP-glucose. dTTP + D-Glucose 1-phosphate <=> Diphosphate + dTDP-glucose (R02328, EC 2.7.7.24). Catalysed by glucose-1-phosphate thymidylyltransferase: rfbA (CVV72_25920), rfbA (CVV72_32470).
2. dTDP-glucose => dTDP-4-oxo-6-deoxy-D-glucose. Reaction R06513.
3. dTDP-4-oxo-6-deoxy-D-glucose => dTDP-4-dehydro-beta-L-rhamnose. Reaction R06514.
4. dTDP-4-dehydro-beta-L-rhamnose => dTDP-L-rhamnose. dTDP-L-rhamnose + NADP+ <=> dTDP-4-dehydro-beta-L-rhamnose + NADPH + H+ (R02777, EC 1.1.1.133). Catalysed by dTDP-4-dehydrorhamnose reductase: rfbD (CVV72_23960).

## Further reactions
D-Glucose 6-phosphate <=> 1D-myo-Inositol 3-phosphate (R07324, EC 5.5.1.4). Catalysed by myo-inositol-1-phosphate synthase: CVV72_21985.
myo-Inositol => 2,4,6/3,5-Pentahydroxycyclohexanone. myo-Inositol + NAD+ <=> 2,4,6/3,5-Pentahydroxycyclohexanone + NADH + H+ (R01183, EC 1.1.1.18). Catalysed by myo-inositol 2-dehydrogenase / D-chiro-inositol 1-dehydrogenase: CVV72_39360.

## Modules complete in this genome
dTDP-L-Rha biosynthesis, Glc-1P => dTDP-L-Rha (M00793)
